Inositol phosphate metabolism in Clostridium bolteae 90B3
Subsystem of AGORA2 Clostridium bolteae 90B3, a genome-scale metabolic model of Clostridium bolteae 90B3, version 2.01. It holds 8 reactions and 5 genes.

1. 2-Inosose dehydratase, EC 4.2.1.44
   2-Inosose => D-2,3-Diketo 4-deoxy-epi-inositol + H2O  (cytosol)
   Genes: HMPREF1089_RS21215

2. D-2,3-Dikety 4-deoxy-epi-inisitol dehydratase, EC 3.7.1.22
   D-2,3-Diketo 4-deoxy-epi-inositol + H2O => 5-Deoxy glucuronic acid + H+  (cytosol)
   Genes: HMPREF1089_RS13120

3. ATP:1D-Myo-Inositol-1, 3, 4-Trisphosphate 5-Phosphotransferase, EC 2.7.1.159
   ATP + 1D-myo-inositol 1,3,4-trisphosphate(6-) => ADP + H+ + 1D-myo-inositol 1,3,4,5-tetrakisphosphate(8-)  (cytosol)
   Genes: HMPREF1089_RS27505

4. Inositol-1, 3, 4-Trisphosphate 6-Kinase, EC 2.7.1.134
   ATP + 1D-myo-inositol 1,3,4-trisphosphate(6-) => ADP + H+ + myo-inositol 1,3,4,6-tetrakisphosphate(8-)  (cytosol)
   Genes: HMPREF1089_RS27505

5. Myo-Inositol 1-Phosphatase, EC 3.1.3.25
   H2O + 1D-myo-inositol 1-phosphate(2-) => myo-inositol + phosphate  (cytosol)
   Genes: HMPREF1089_RS08360

6. Myo-Inositol 3-Phosphatase, EC 3.1.3.25
   H2O + 1D-myo-inositol 3-phosphate(2-) => myo-inositol + phosphate  (cytosol)
   Genes: HMPREF1089_RS08360

7. Myo-Inositol 4-Phosphatase, EC 3.1.3.25
   H2O + 1D-myo-inositol 4-phosphate(2-) => myo-inositol + phosphate  (cytosol)
   Genes: HMPREF1089_RS08360

8. ATP:1-phosphatidyl-1D-myo-inositol-4-phosphate 5-phosphotransferase
   ATP + 1-phosphatidyl-1D-myo-inositol 4-phosphate(3-) <=> ADP + H+ + phosphatidylinositol 4,5-bisphosphate  (cytosol)
   Genes: WP_002577539.1

Genes: HMPREF1089_RS21215, HMPREF1089_RS13120, HMPREF1089_RS27505, HMPREF1089_RS08360, WP_002577539.1